# Biosynthesis of amino acids - Wallemia ichthyophaga
KEGG pathway wic01230
Organism: Wallemia ichthyophaga (Eukaryotes > Fungi > Basidiomycetes > Wallemiomycetes)
Genes are placed on KEGG's reference pathway by orthology. The organism may not use every step.
Class: Pathway map

This map presents a modular architecture of the biosynthesis pathways of twenty amino acids, which may be viewed as consisting of the core part and its extensions. The core part is the KEGG module for conversion of three-carbon compounds from glyceraldehyde-3P to pyruvate, together with the pathways around serine and glycine. This KEGG module is the most conserved one in the KEGG MODULE database and is found in almost all the completely sequenced genomes. The extensions are the pathways containing the reaction modules RM001, RM033, RM032, and RM002 for biosynthesis of branched-chain amino acids (left) and basic amino acids (bottom), and the pathways for biosynthesis of histidine and aromatic amino acids (top right). It is interesting to note that the so-called essential amino acids that cannot be synthesized in human and other organisms generally appear in these extensions. Furthermore, the bottom extension of basic amino acids appears to be most divergent containing multiple pathways for lysine biosynthesis and multiple gene sets for arginine biosynthesis.

Valine/isoleucine biosynthesis, pyruvate => valine / 2-oxobutanoate => isoleucine (module M00019, complete in this genome)
1) Pyruvate => (S)-2-Acetolactate. (S)-2-Acetolactate + CO2 <=> 2 Pyruvate (R00226, EC 2.2.1.6). Catalysed by acetolactate synthase I/II/III large subunit: J056_000137; acetolactate synthase I/III small subunit: J056_001986.
2) (S)-2-Acetolactate <=> 3-Hydroxy-3-methyl-2-oxobutanoic acid (R05071, EC 1.1.1.86). Catalysed by ketol-acid reductoisomerase: J056_002061.
3) 3-Hydroxy-3-methyl-2-oxobutanoic acid => (R)-2,3-Dihydroxy-3-methylbutanoate. (R)-2,3-Dihydroxy-3-methylbutanoate + NADP+ <=> 3-Hydroxy-3-methyl-2-oxobutanoic acid + NADPH + H+ (R04440, EC 1.1.1.86). Catalysed by ketol-acid reductoisomerase: J056_002061.
* Alternative to steps 2-3: (S)-2-Acetolactate => (R)-2,3-Dihydroxy-3-methylbutanoate. (R)-2,3-Dihydroxy-3-methylbutanoate + NADP+ <=> (S)-2-Acetolactate + NADPH + H+ (R04439, EC 1.1.1.86). Catalysed by ketol-acid reductoisomerase: J056_002061.
4) (R)-2,3-Dihydroxy-3-methylbutanoate => 3-Methyl-2-oxobutanoic acid. (R)-2,3-Dihydroxy-3-methylbutanoate <=> 3-Methyl-2-oxobutanoic acid + H2O (R04441, EC 4.2.1.9). Catalysed by dihydroxy-acid dehydratase: J056_000156, J056_001887.
5) 3-Methyl-2-oxobutanoic acid <=> L-Valine. L-Valine + 2-Oxoglutarate <=> 3-Methyl-2-oxobutanoic acid + L-Glutamate (R01214, EC 2.6.1.42). Catalysed by branched-chain amino acid aminotransferase: J056_000104.
6) New starting compound: 2-Oxobutanoate => (S)-2-Aceto-2-hydroxybutanoate. Pyruvate + 2-Oxobutanoate <=> (S)-2-Aceto-2-hydroxybutanoate + CO2 (R08648, EC 2.2.1.6). Catalysed by acetolactate synthase I/II/III large subunit: J056_000137; acetolactate synthase I/III small subunit: J056_001986.
7) (S)-2-Aceto-2-hydroxybutanoate <=> (R)-3-Hydroxy-3-methyl-2-oxopentanoate (R05069, EC 1.1.1.86). Catalysed by ketol-acid reductoisomerase: J056_002061.
8) (R)-3-Hydroxy-3-methyl-2-oxopentanoate => (R)-2,3-Dihydroxy-3-methylpentanoate. (R)-2,3-Dihydroxy-3-methylpentanoate + NADP+ <=> (R)-3-Hydroxy-3-methyl-2-oxopentanoate + NADPH + H+ (R05068, EC 1.1.1.86). Catalysed by ketol-acid reductoisomerase: J056_002061.
9) (R)-2,3-Dihydroxy-3-methylpentanoate => (S)-3-Methyl-2-oxopentanoic acid. (R)-2,3-Dihydroxy-3-methylpentanoate <=> (S)-3-Methyl-2-oxopentanoic acid + H2O (R05070, EC 4.2.1.9). Catalysed by dihydroxy-acid dehydratase: J056_000156, J056_001887.
10) (S)-3-Methyl-2-oxopentanoic acid <=> L-Isoleucine. L-Isoleucine + 2-Oxoglutarate <=> (S)-3-Methyl-2-oxopentanoic acid + L-Glutamate (R02199, EC 2.6.1.42). Catalysed by branched-chain amino acid aminotransferase: J056_000104.

Histidine biosynthesis, PRPP => histidine (module M00026, complete in this genome)
1) 5-Phospho-alpha-D-ribose 1-diphosphate => 1-(5-Phospho-D-ribosyl)-ATP. 1-(5-Phospho-D-ribosyl)-ATP + Diphosphate <=> ATP + 5-Phospho-alpha-D-ribose 1-diphosphate (R01071, EC 2.4.2.17). Catalysed by ATP phosphoribosyltransferase: J056_001886.
2) 1-(5-Phospho-D-ribosyl)-ATP => Phosphoribosyl-AMP. 1-(5-Phospho-D-ribosyl)-ATP + H2O <=> Phosphoribosyl-AMP + Diphosphate (R04035, EC 3.6.1.31). Catalysed by phosphoribosyl-ATP pyrophosphohydrolase / phosphoribosyl-AMP cyclohydrolase / histidinol dehydrogenase: J056_000977.
3) Phosphoribosyl-AMP => 5-(5-Phospho-D-ribosylaminoformimino)-1-(5-phosphoribosyl)-imidazole-4-carboxamide. Phosphoribosyl-AMP + H2O <=> 5-(5-Phospho-D-ribosylaminoformimino)-1-(5-phosphoribosyl)-imidazole-4-carboxamide (R04037, EC 3.5.4.19). Catalysed by phosphoribosyl-ATP pyrophosphohydrolase / phosphoribosyl-AMP cyclohydrolase / histidinol dehydrogenase: J056_000977.
4) 5-(5-Phospho-D-ribosylaminoformimino)-1-(5-phosphoribosyl)-imidazole-4-carboxamide <=> N-(5'-Phospho-D-1'-ribulosylformimino)-5-amino-1-(5''-phospho-D-ribosyl)-4-imidazolecarboxamide (R04640, EC 5.3.1.16). Catalysed by phosphoribosylformimino-5-aminoimidazole carboxamide ribotide isomerase: J056_003422.
5) N-(5'-Phospho-D-1'-ribulosylformimino)-5-amino-1-(5''-phospho-D-ribosyl)-4-imidazolecarboxamide => D-erythro-1-(Imidazol-4-yl)glycerol 3-phosphate. N-(5'-Phospho-D-1'-ribulosylformimino)-5-amino-1-(5''-phospho-D-ribosyl)-4-imidazolecarboxamide + L-Glutamine <=> D-erythro-1-(Imidazol-4-yl)glycerol 3-phosphate + 1-(5'-Phosphoribosyl)-5-amino-4-imidazolecarboxamide + L-Glutamate (R04558, EC 4.3.2.10). Catalysed by imidazole glycerol-phosphate synthase: J056_001605.
6) D-erythro-1-(Imidazol-4-yl)glycerol 3-phosphate => 3-(Imidazol-4-yl)-2-oxopropyl phosphate. D-erythro-1-(Imidazol-4-yl)glycerol 3-phosphate <=> 3-(Imidazol-4-yl)-2-oxopropyl phosphate + H2O (R03457, EC 4.2.1.19). Catalysed by imidazoleglycerol-phosphate dehydratase: J056_000009.
7) 3-(Imidazol-4-yl)-2-oxopropyl phosphate => L-Histidinol phosphate. L-Histidinol phosphate + 2-Oxoglutarate <=> 3-(Imidazol-4-yl)-2-oxopropyl phosphate + L-Glutamate (R03243, EC 2.6.1.9). Catalysed by histidinol-phosphate aminotransferase: J056_001209.
8) L-Histidinol phosphate => L-Histidinol. L-Histidinol phosphate + H2O <=> L-Histidinol + Orthophosphate (R03013, EC 3.1.3.15). Catalysed by histidinol-phosphatase (PHP family): J056_003158.
9) L-Histidinol => L-Histidinal. L-Histidinol + NAD+ <=> L-Histidinal + NADH + H+ (R03012, EC 1.1.1.23). Catalysed by phosphoribosyl-ATP pyrophosphohydrolase / phosphoribosyl-AMP cyclohydrolase / histidinol dehydrogenase: J056_000977.
10) L-Histidinal => L-Histidine. L-Histidinal + H2O + NAD+ <=> L-Histidine + NADH + H+ (R01163, EC 1.1.1.23). Catalysed by phosphoribosyl-ATP pyrophosphohydrolase / phosphoribosyl-AMP cyclohydrolase / histidinol dehydrogenase: J056_000977.

Shikimate pathway, phosphoenolpyruvate + erythrose-4P => chorismate (module M00022, complete in this genome)
1) Phosphoenolpyruvate + D-Erythrose 4-phosphate => 2-Dehydro-3-deoxy-D-arabino-heptonate 7-phosphate. Phosphoenolpyruvate + D-Erythrose 4-phosphate + H2O <=> 2-Dehydro-3-deoxy-D-arabino-heptonate 7-phosphate + Orthophosphate (R01826, EC 2.5.1.54). Catalysed by 3-deoxy-7-phosphoheptulonate synthase: J056_002297, J056_003276.
2) 2-Dehydro-3-deoxy-D-arabino-heptonate 7-phosphate => 3-Dehydroquinate. 2-Dehydro-3-deoxy-D-arabino-heptonate 7-phosphate <=> 3-Dehydroquinate + Orthophosphate (R03083, EC 4.2.3.4). Catalysed by pentafunctional AROM polypeptide: J056_001161.
3) 3-Dehydroquinate => 3-Dehydroshikimate. 3-Dehydroquinate <=> 3-Dehydroshikimate + H2O (R03084, EC 4.2.1.10). Catalysed by pentafunctional AROM polypeptide: J056_001161.
4) 3-Dehydroshikimate => Shikimate. Shikimate + NADP+ <=> 3-Dehydroshikimate + NADPH + H+ (R02413, EC 1.1.1.25). Catalysed by pentafunctional AROM polypeptide: J056_001161.
5) Shikimate => Shikimate 3-phosphate. ATP + Shikimate <=> ADP + Shikimate 3-phosphate (R02412, EC 2.7.1.71). Catalysed by pentafunctional AROM polypeptide: J056_001161.
6) Shikimate 3-phosphate => 5-O-(1-Carboxyvinyl)-3-phosphoshikimate. Phosphoenolpyruvate + Shikimate 3-phosphate <=> Orthophosphate + 5-O-(1-Carboxyvinyl)-3-phosphoshikimate (R03460, EC 2.5.1.19). Catalysed by pentafunctional AROM polypeptide: J056_001161.
7) 5-O-(1-Carboxyvinyl)-3-phosphoshikimate => Chorismate. 5-O-(1-Carboxyvinyl)-3-phosphoshikimate <=> Chorismate + Orthophosphate (R01714, EC 4.2.3.5). Catalysed by chorismate synthase: J056_001196.

Tryptophan biosynthesis, chorismate => tryptophan (module M00023, complete in this genome)
1) Chorismate => Anthranilate. Chorismate + Ammonia <=> Anthranilate + Pyruvate + H2O (R00985, EC 4.1.3.27). Catalysed by anthranilate synthase component I: J056_003332; anthranilate synthase / indole-3-glycerol phosphate synthase / phosphoribosylanthranilate isomerase: J056_002926. Alternatively: Chorismate + L-Glutamine <=> Anthranilate + Pyruvate + L-Glutamate (R00986, EC 4.1.3.27). Catalysed by anthranilate synthase component I: J056_003332; anthranilate synthase / indole-3-glycerol phosphate synthase / phosphoribosylanthranilate isomerase: J056_002926.
2) Anthranilate => N-(5-Phospho-D-ribosyl)anthranilate. N-(5-Phospho-D-ribosyl)anthranilate + Diphosphate <=> Anthranilate + 5-Phospho-alpha-D-ribose 1-diphosphate (R01073, EC 2.4.2.18). Catalysed by anthranilate phosphoribosyltransferase: J056_004843.
3) N-(5-Phospho-D-ribosyl)anthranilate <=> 1-(2-Carboxyphenylamino)-1-deoxy-D-ribulose 5-phosphate (R03509, EC 5.3.1.24). Catalysed by anthranilate synthase / indole-3-glycerol phosphate synthase / phosphoribosylanthranilate isomerase: J056_002926.
4) 1-(2-Carboxyphenylamino)-1-deoxy-D-ribulose 5-phosphate => Indoleglycerol phosphate. 1-(2-Carboxyphenylamino)-1-deoxy-D-ribulose 5-phosphate <=> Indoleglycerol phosphate + CO2 + H2O (R03508, EC 4.1.1.48). Catalysed by anthranilate synthase / indole-3-glycerol phosphate synthase / phosphoribosylanthranilate isomerase: J056_002926.
5) Indoleglycerol phosphate => L-Tryptophan. L-Serine + Indoleglycerol phosphate <=> L-Tryptophan + D-Glyceraldehyde 3-phosphate + H2O (R02722, EC 4.2.1.20). Catalysed by tryptophan synthase: J056_004389.

Glycolysis, core module involving three-carbon compounds (module M00002, complete in this genome)
1) Glycerone phosphate <=> D-Glyceraldehyde 3-phosphate. D-Glyceraldehyde 3-phosphate <=> Glycerone phosphate (R01015, EC 5.3.1.1). Catalysed by triosephosphate isomerase (TIM): J056_001904.
2) D-Glyceraldehyde 3-phosphate <=> 3-Phospho-D-glyceroyl phosphate. D-Glyceraldehyde 3-phosphate + Orthophosphate + NAD+ <=> 3-Phospho-D-glyceroyl phosphate + NADH + H+ (R01061, EC 1.2.1.12). Catalysed by glyceraldehyde 3-phosphate dehydrogenase (phosphorylating): J056_001263.
3) 3-Phospho-D-glyceroyl phosphate <=> 3-Phospho-D-glycerate. ATP + 3-Phospho-D-glycerate <=> ADP + 3-Phospho-D-glyceroyl phosphate (R01512, EC 2.7.2.3). Catalysed by phosphoglycerate kinase: J056_004075.
4) 3-Phospho-D-glycerate <=> 2-Phospho-D-glycerate. 2-Phospho-D-glycerate <=> 3-Phospho-D-glycerate (R01518, EC 5.4.2.11). Catalysed by 2,3-bisphosphoglycerate-dependent phosphoglycerate mutase: J056_003633; 2,3-bisphosphoglycerate-dependent phosphoglycerate mutase: J056_002519.
5) 2-Phospho-D-glycerate <=> Phosphoenolpyruvate. 2-Phospho-D-glycerate <=> Phosphoenolpyruvate + H2O (R00658, EC 4.2.1.11). Catalysed by enolase 1/2/3: J056_001607.
6) Phosphoenolpyruvate => Pyruvate. ATP + Pyruvate <=> ADP + Phosphoenolpyruvate (R00200, EC 2.7.1.40). Catalysed by pyruvate kinase: J056_000585.

Threonine biosynthesis, aspartate => homoserine => threonine (module M00018, complete in this genome)
1) L-Aspartate => 4-Phospho-L-aspartate. ATP + L-Aspartate <=> ADP + 4-Phospho-L-aspartate (R00480, EC 2.7.2.4). Catalysed by aspartate kinase: J056_003849.
2) 4-Phospho-L-aspartate => L-Aspartate 4-semialdehyde. L-Aspartate 4-semialdehyde + Orthophosphate + NADP+ <=> 4-Phospho-L-aspartate + NADPH + H+ (R02291, EC 1.2.1.11). Catalysed by aspartate-semialdehyde dehydrogenase: J056_003066.
3) L-Aspartate 4-semialdehyde => L-Homoserine. L-Homoserine + NAD+ <=> L-Aspartate 4-semialdehyde + NADH + H+ (R01773, EC 1.1.1.3). Catalysed by homoserine dehydrogenase: J056_003690. Alternatively: L-Homoserine + NADP+ <=> L-Aspartate 4-semialdehyde + NADPH + H+ (R01775, EC 1.1.1.3). Catalysed by homoserine dehydrogenase: J056_003690.
4) L-Homoserine => O-Phospho-L-homoserine. ATP + L-Homoserine <=> ADP + O-Phospho-L-homoserine (R01771, EC 2.7.1.39). Catalysed by homoserine kinase: J056_004459.
5) O-Phospho-L-homoserine => L-Threonine. O-Phospho-L-homoserine + H2O <=> L-Threonine + Orthophosphate (R01466, EC 4.2.3.1). Catalysed by threonine synthase: J056_001182.

Citrate cycle, first carbon oxidation, oxaloacetate => 2-oxoglutarate (module M00010, complete in this genome)
1) Oxaloacetate + Acetyl-CoA => Citrate. Citrate + CoA <=> Acetyl-CoA + H2O + Oxaloacetate (R00351, EC 2.3.3.1). Catalysed by citrate synthase: J056_002627.
2) Citrate => Isocitrate. Citrate <=> cis-Aconitate + H2O (R01325, EC 4.2.1.3). Catalysed by aconitate hydratase: J056_003336. Then: Isocitrate <=> cis-Aconitate + H2O (R01900, EC 4.2.1.3). Catalysed by aconitate hydratase: J056_003336. Alternatively: Citrate <=> Isocitrate (R01324, EC 4.2.1.3). Catalysed by aconitate hydratase: J056_003336.
3) Isocitrate => 2-Oxoglutarate. Isocitrate + NADP+ <=> Oxalosuccinate + NADPH + H+ (R01899, EC 1.1.1.42). Catalysed by isocitrate dehydrogenase: J056_000128. Then: Oxalosuccinate <=> 2-Oxoglutarate + CO2 (R00268, EC 1.1.1.42). Catalysed by isocitrate dehydrogenase: J056_000128. Alternatively: Isocitrate + NADP+ <=> 2-Oxoglutarate + CO2 + NADPH + H+ (R00267, EC 1.1.1.42). Catalysed by isocitrate dehydrogenase: J056_000128. Alternatively: Isocitrate + NAD+ <=> 2-Oxoglutarate + CO2 + NADH + H+ (R00709, EC 1.1.1.41). Catalysed by isocitrate dehydrogenase (NAD+): J056_002743, J056_003128.

Lysine biosynthesis, 2-oxoglutarate => 2-oxoadipate (module M00433, complete in this genome)
1) 2-Oxoglutarate + Acetyl-CoA => (R)-2-Hydroxybutane-1,2,4-tricarboxylate. Acetyl-CoA + H2O + 2-Oxoglutarate <=> (R)-2-Hydroxybutane-1,2,4-tricarboxylate + CoA (R00271, EC 2.3.3.14). Catalysed by homocitrate synthase: J056_002016.
2) (R)-2-Hydroxybutane-1,2,4-tricarboxylate => (Z)-But-1-ene-1,2,4-tricarboxylate. (R)-2-Hydroxybutane-1,2,4-tricarboxylate <=> (Z)-But-1-ene-1,2,4-tricarboxylate + H2O (R03444, EC 4.2.1.-). Catalysed by homoaconitase: J056_000011.
3) (Z)-But-1-ene-1,2,4-tricarboxylate => Homoisocitrate. Homoisocitrate <=> (Z)-But-1-ene-1,2,4-tricarboxylate + H2O (R04371, EC 4.2.1.36). Catalysed by homoaconitate hydratase: J056_004489.
4) Homoisocitrate => 2-Oxoadipate. Homoisocitrate + NAD+ <=> 2-Oxoadipate + CO2 + NADH + H+ (R01934, EC 1.1.1.87). Catalysed by homoisocitrate dehydrogenase: J056_003089.

Proline biosynthesis, glutamate => proline (module M00015, complete in this genome)
1) L-Glutamate => L-Glutamyl 5-phosphate. ATP + L-Glutamate <=> ADP + L-Glutamyl 5-phosphate (R00239, EC 2.7.2.11). Catalysed by glutamate 5-kinase: J056_000037.
2) L-Glutamyl 5-phosphate => L-Glutamate 5-semialdehyde. L-Glutamate 5-semialdehyde + Orthophosphate + NADP+ <=> L-Glutamyl 5-phosphate + NADPH + H+ (R03313, EC 1.2.1.41). Catalysed by glutamate-5-semialdehyde dehydrogenase: J056_004493.
3) L-Glutamate 5-semialdehyde => (S)-1-Pyrroline-5-carboxylate. L-Glutamate 5-semialdehyde <=> (S)-1-Pyrroline-5-carboxylate + H2O (R03314). Non-enzymatic.
4) (S)-1-Pyrroline-5-carboxylate => L-Proline. L-Proline + NADP+ <=> (S)-1-Pyrroline-5-carboxylate + NADPH + H+ (R01251, EC 1.5.1.2). Catalysed by pyrroline-5-carboxylate reductase: J056_003104.

Cysteine biosynthesis, homocysteine + serine => cysteine (module M00338, complete in this genome)
1) L-Serine + L-Homocysteine => L-Cystathionine. L-Serine + L-Homocysteine <=> L-Cystathionine + H2O (R01290, EC 4.2.1.22). Catalysed by cystathionine beta-synthase: J056_002535.
2) L-Cystathionine => L-Cysteine. L-Cystathionine + H2O <=> L-Cysteine + Ammonia + 2-Oxobutanoate (R01001, EC 4.4.1.1). Catalysed by cystathionine gamma-lyase: J056_001207.

Methionine biosynthesis, aspartate => homoserine => methionine (module M00017, partly present)
1) L-Aspartate => 4-Phospho-L-aspartate. Reaction R00480 (J056_003849), as in step 1 of module M00018.
2) 4-Phospho-L-aspartate => L-Aspartate 4-semialdehyde. Reaction R02291 (J056_003066), as in step 2 of module M00018.
3) L-Aspartate 4-semialdehyde => L-Homoserine. Reaction R01773 (J056_003690), as in step 3 of module M00018. Alternatively: Reaction R01775 (J056_003690), as in step 3 of module M00018.
4) L-Homoserine => O-Succinyl-L-homoserine. Succinyl-CoA + L-Homoserine <=> CoA + O-Succinyl-L-homoserine (R01777, EC 2.3.1.46). Catalysed by homoserine O-acetyltransferase/O-succinyltransferase: J056_004584.
5) O-Succinyl-L-homoserine => L-Cystathionine. O-Succinyl-L-homoserine + L-Cysteine <=> L-Cystathionine + Succinate (R03260, EC 2.5.1.48). Catalysed by cystathionine gamma-synthase: J056_004739.
6) From the product of step 3: L-Homoserine => O-Phospho-L-homoserine. Reaction R01771 (J056_004459), as in step 4 of module M00018.
7) O-Phospho-L-homoserine => L-Cystathionine. Reaction R13363. No gene is listed for this step.
8) L-Cystathionine => L-Homocysteine. Reaction R01286. No gene is listed for this step.
9) L-Homocysteine => L-Methionine. 5-Methyltetrahydropteroyltri-L-glutamate + L-Homocysteine <=> Tetrahydropteroyltri-L-glutamate + L-Methionine (R04405, EC 2.1.1.14). Catalysed by 5-methyltetrahydropteroyltriglutamate--homocysteine methyltransferase: J056_001396.

Lysine biosynthesis, AAA pathway, 2-oxoglutarate => 2-aminoadipate => lysine (module M00030, partly present)
1) 2-Oxoglutarate + Acetyl-CoA => (R)-2-Hydroxybutane-1,2,4-tricarboxylate. Reaction R00271 (J056_002016), as in step 1 of module M00433.
2) (R)-2-Hydroxybutane-1,2,4-tricarboxylate => (Z)-But-1-ene-1,2,4-tricarboxylate. Reaction R03444 (J056_000011), as in step 2 of module M00433.
3) (Z)-But-1-ene-1,2,4-tricarboxylate => Homoisocitrate. Reaction R04371 (J056_004489), as in step 3 of module M00433.
4) Homoisocitrate => 2-Oxoadipate. Reaction R01934 (J056_003089), as in step 4 of module M00433.
5) 2-Oxoadipate <=> L-2-Aminoadipate. Reaction R01939. No gene is listed for this step.
6) L-2-Aminoadipate => L-2-Aminoadipate adenylate. L-2-Aminoadipate + ATP <=> L-2-Aminoadipate adenylate + Diphosphate (R03098, EC 1.2.1.95). Catalysed by L-2-aminoadipate reductase: J056_002659.
7) L-2-Aminoadipate adenylate => alpha-Aminoadipoyl-S-acyl enzyme. L-2-Aminoadipate adenylate + Holo-Lys2 <=> alpha-Aminoadipoyl-S-acyl enzyme + AMP (R04863, EC 1.2.1.95). Catalysed by L-2-aminoadipate reductase: J056_002659.
8) alpha-Aminoadipoyl-S-acyl enzyme => L-2-Aminoadipate 6-semialdehyde. alpha-Aminoadipoyl-S-acyl enzyme + NADPH + H+ <=> L-2-Aminoadipate 6-semialdehyde + Holo-Lys2 + NADP+ (R04390, EC 1.2.1.95). Catalysed by L-2-aminoadipate reductase: J056_002659.
9) L-2-Aminoadipate 6-semialdehyde => N6-(L-1,3-Dicarboxypropyl)-L-lysine. N6-(L-1,3-Dicarboxypropyl)-L-lysine + NADP+ + H2O <=> L-Glutamate + L-2-Aminoadipate 6-semialdehyde + NADPH + H+ (R02315, EC 1.5.1.10). Catalysed by spermidine synthase / saccharopine dehydrogenase (NADP+, L-glutamate-forming): J056_002184.
10) N6-(L-1,3-Dicarboxypropyl)-L-lysine => L-Lysine. N6-(L-1,3-Dicarboxypropyl)-L-lysine + NAD+ + H2O <=> L-Lysine + 2-Oxoglutarate + NADH + H+ (R00715, EC 1.5.1.7). Catalysed by saccharopine dehydrogenase (NAD+, L-lysine forming): J056_002071.

Ornithine biosynthesis, glutamate => ornithine (module M00028, partly present)
1) L-Glutamate => N-Acetyl-L-glutamate. Acetyl-CoA + L-Glutamate <=> CoA + N-Acetyl-L-glutamate (R00259, EC 2.3.1.1). Catalysed by amino-acid N-acetyltransferase: J056_004727; glutamate N-acetyltransferase / amino-acid N-acetyltransferase: J056_001755.
2) N-Acetyl-L-glutamate => N-Acetyl-L-glutamate 5-phosphate. Reaction R02649. No gene is listed for this step.
3) N-Acetyl-L-glutamate 5-phosphate => N-Acetyl-L-glutamate 5-semialdehyde. Reaction R03443. No gene is listed for this step.
4) N-Acetyl-L-glutamate 5-semialdehyde => N-Acetylornithine. N-Acetylornithine + 2-Oxoglutarate <=> N-Acetyl-L-glutamate 5-semialdehyde + L-Glutamate (R02283, EC 2.6.1.11). Catalysed by acetylornithine aminotransferase: J056_000353.
5) N-Acetylornithine => L-Ornithine. N-Acetylornithine + H2O <=> Acetate + L-Ornithine (R00669, EC 3.5.1.16). Catalysed by acetylornithine deacetylase: J056_001793. Alternatively: N-Acetylornithine + L-Glutamate <=> L-Ornithine + N-Acetyl-L-glutamate (R02282, EC 2.3.1.35). Catalysed by glutamate N-acetyltransferase / amino-acid N-acetyltransferase: J056_001755.

Tyrosine biosynthesis, chorismate => HPP => tyrosine (module M00025, partly present)
1) Chorismate <=> Prephenate (R01715, EC 5.4.99.5). Catalysed by chorismate mutase: J056_004242.
2) Prephenate => 3-(4-Hydroxyphenyl)pyruvate. Prephenate + NADP+ <=> 3-(4-Hydroxyphenyl)pyruvate + CO2 + NADPH + H+ (R01730, EC 1.3.1.13). Catalysed by prephenate dehydrogenase (NADP+): J056_004521.
3) 3-(4-Hydroxyphenyl)pyruvate => L-Tyrosine. L-Tyrosine + 2-Oxoglutarate <=> 3-(4-Hydroxyphenyl)pyruvate + L-Glutamate (R00734, EC 2.6.1.1, 2.6.1.9). Catalysed by histidinol-phosphate aminotransferase: J056_001209; aspartate aminotransferase, cytoplasmic: J056_001412.

Urea cycle (module M00029, partly present)
1) Ammonia => Carbamoyl phosphate. Reaction R00149. No gene is listed for this step.
2) Carbamoyl phosphate + L-Ornithine => L-Citrulline. Reaction R01398. No gene is listed for this step.
3) L-Citrulline + L-Aspartate => N-(L-Arginino)succinate. ATP + L-Citrulline + L-Aspartate <=> AMP + Diphosphate + N-(L-Arginino)succinate (R01954, EC 6.3.4.5). Catalysed by argininosuccinate synthase: J056_004534.
4) N-(L-Arginino)succinate => L-Arginine + Fumarate. N-(L-Arginino)succinate <=> Fumarate + L-Arginine (R01086, EC 4.3.2.1). Catalysed by argininosuccinate lyase: J056_003753.
5) L-Arginine => L-Ornithine + Urea. L-Arginine + H2O <=> L-Ornithine + Urea (R00551, EC 3.5.3.1). Catalysed by arginase: J056_000680.

Serine biosynthesis, glycerate-3P => serine (module M00020, partly present)
1) 3-Phospho-D-glycerate <=> 3-Phosphonooxypyruvate. 3-Phospho-D-glycerate + NAD+ <=> 3-Phosphonooxypyruvate + NADH + H+ (R01513, EC 1.1.1.95). Catalysed by D-3-phosphoglycerate dehydrogenase / 2-oxoglutarate reductase: J056_004046.
2) 3-Phosphonooxypyruvate <=> O-Phospho-L-serine. O-Phospho-L-serine + 2-Oxoglutarate <=> 3-Phosphonooxypyruvate + L-Glutamate (R04173, EC 2.6.1.52). Catalysed by phosphoserine aminotransferase: J056_003981.
3) O-Phospho-L-serine => L-Serine. Reaction R00582. No gene is listed for this step.

Formaldehyde assimilation, ribulose monophosphate pathway (module M00345, partly present)
1) D-Ribulose 5-phosphate + Formaldehyde <=> D-arabino-Hex-3-ulose 6-phosphate. Reaction R05338. No gene is listed for this step.
2) D-arabino-Hex-3-ulose 6-phosphate <=> D-Fructose 6-phosphate. Reaction R05339. No gene is listed for this step.
3) D-Fructose 6-phosphate <=> D-Fructose 1,6-bisphosphate. ATP + D-Fructose 6-phosphate <=> ADP + D-Fructose 1,6-bisphosphate (R00756, EC 2.7.1.11). Catalysed by 6-phosphofructokinase 1: J056_001700.
4) D-Fructose 1,6-bisphosphate <=> D-Glyceraldehyde 3-phosphate. D-Fructose 1,6-bisphosphate <=> Glycerone phosphate + D-Glyceraldehyde 3-phosphate (R01068, EC 4.1.2.13). Catalysed by fructose-bisphosphate aldolase, class I: J056_002384; fructose-bisphosphate aldolase, class II: J056_001841.

Further reactions
* N-Acetyl-L-citrulline => L-Citrulline. N-Acetyl-L-citrulline + H2O <=> Acetate + L-Citrulline (R09107, EC 3.5.1.16). Catalysed by acetylornithine deacetylase: J056_001793.
* L-Threonine => 2-Oxobutanoate. L-Threonine <=> 2-Oxobutanoate + Ammonia (R00996, EC 4.3.1.19). Catalysed by threonine dehydratase: J056_000578.
* L-Methionine => S-Adenosyl-L-methionine. Orthophosphate + Diphosphate + S-Adenosyl-L-methionine <=> ATP + L-Methionine + H2O (R00177, EC 2.5.1.6). Catalysed by S-adenosylmethionine synthetase: J056_000846, J056_003067.
* D-Erythrose 4-phosphate + D-Fructose 6-phosphate <=> Sedoheptulose 7-phosphate + D-Glyceraldehyde 3-phosphate. Sedoheptulose 7-phosphate + D-Glyceraldehyde 3-phosphate <=> D-Erythrose 4-phosphate + D-Fructose 6-phosphate (R08575, EC 2.2.1.2). Catalysed by transaldolase: J056_001911, J056_003631.
* D-Xylulose 5-phosphate <=> D-Ribulose 5-phosphate. D-Ribulose 5-phosphate <=> D-Xylulose 5-phosphate (R01529, EC 5.1.3.1). Catalysed by ribulose-phosphate 3-epimerase: J056_002935.
* D-erythro-3-Methylmalate => 2-Oxobutanoate. 2-Oxobutanoate + CO2 + NADH + H+ <=> D-erythro-3-Methylmalate + NAD+ (R00994, EC 1.1.1.85). Catalysed by 3-isopropylmalate dehydrogenase: J056_001324.
* Phenylpyruvate => L-Phenylalanine. L-Phenylalanine + 2-Oxoglutarate <=> Phenylpyruvate + L-Glutamate (R00694, EC 2.6.1.1, 2.6.1.9). Catalysed by histidinol-phosphate aminotransferase: J056_001209; aspartate aminotransferase, cytoplasmic: J056_001412.
* O-Acetyl-L-serine + Hydrogen sulfide => L-Cysteine. O-Acetyl-L-serine + Hydrogen sulfide <=> L-Cysteine + Acetate (R00897, EC 2.5.1.47). Catalysed by cysteine synthase: J056_001073, J056_002922.
* D-Ribose 5-phosphate => 5-Phospho-alpha-D-ribose 1-diphosphate. ATP + D-Ribose 5-phosphate <=> AMP + 5-Phospho-alpha-D-ribose 1-diphosphate (R01049, EC 2.7.6.1). Catalysed by ribose-phosphate pyrophosphokinase: J056_003360, J056_004265.
* Pyruvate => Oxaloacetate. ATP + Pyruvate + HCO3- <=> ADP + Orthophosphate + Oxaloacetate (R00344, EC 6.4.1.1). Catalysed by pyruvate carboxylase: J056_000070.
* 3-Methyl-2-oxobutanoic acid => alpha-Isopropylmalate. alpha-Isopropylmalate + CoA <=> Acetyl-CoA + 3-Methyl-2-oxobutanoic acid + H2O (R01213, EC 2.3.3.13). Catalysed by 2-isopropylmalate synthase: J056_000027.
* alpha-Isopropylmalate => (2R,3S)-3-Isopropylmalate. (2R,3S)-3-Isopropylmalate <=> alpha-Isopropylmalate (R10170, EC 4.2.1.33). Catalysed by 3-isopropylmalate dehydratase: J056_004763.
* (2R,3S)-3-Isopropylmalate => 4-Methyl-2-oxopentanoate. (2R,3S)-3-Isopropylmalate + NAD+ <=> 4-Methyl-2-oxopentanoate + CO2 + NADH + H+ (R10052, EC 1.1.1.85). Catalysed by 3-isopropylmalate dehydrogenase: J056_001324.
* L-Aspartate <=> Oxaloacetate. L-Aspartate + 2-Oxoglutarate <=> Oxaloacetate + L-Glutamate (R00355, EC 2.6.1.1). Catalysed by aspartate aminotransferase, cytoplasmic: J056_001412.
* L-Aspartate => L-Asparagine. ATP + L-Aspartate + L-Glutamine + H2O <=> AMP + Diphosphate + L-Asparagine + L-Glutamate (R00578, EC 6.3.5.4). Catalysed by asparagine synthase (glutamine-hydrolysing): J056_004757.
* L-Glutamate => L-Glutamine. ATP + L-Glutamate + Ammonia <=> ADP + Orthophosphate + L-Glutamine (R00253, EC 6.3.1.2). Catalysed by glutamine synthetase: J056_002114.
* L-Threonine <=> Glycine. L-Threonine <=> Glycine + Acetaldehyde (R00751, EC 4.1.2.48). Catalysed by threonine aldolase: J056_003154, J056_004407.
* Glycine <=> L-Serine. 5,10-Methylenetetrahydrofolate + Glycine + H2O <=> Tetrahydrofolate + L-Serine (R00945, EC 2.1.2.1). Catalysed by glycine hydroxymethyltransferase: J056_001099.
* L-Serine => Pyruvate. L-Serine <=> Pyruvate + Ammonia (R00220, EC 4.3.1.19). Catalysed by threonine dehydratase: J056_000578.
* L-2-Aminoadipate => L-2-Aminoadipate 6-semialdehyde. L-2-Aminoadipate 6-semialdehyde + NADP+ + AMP + Diphosphate <=> L-2-Aminoadipate + NADPH + H+ + ATP (R11679, EC 1.2.1.95). Catalysed by L-2-aminoadipate reductase: J056_002659.
* 2-Oxoglutarate <=> L-Glutamate. L-Alanine + 2-Oxoglutarate <=> Pyruvate + L-Glutamate (R00258, EC 2.6.1.2). Catalysed by alanine transaminase: J056_000007.
* (S)-1-Pyrroline-5-carboxylate => L-Proline. L-Proline + NAD+ <=> (S)-1-Pyrroline-5-carboxylate + NADH + H+ (R01248, EC 1.5.1.2). Catalysed by pyrroline-5-carboxylate reductase: J056_003104.
* O-Phospho-L-serine => L-Cysteine. O-Phospho-L-serine + Hydrogen sulfide <=> L-Cysteine + Orthophosphate (R07274, EC 2.5.1.47). Catalysed by cysteine synthase: J056_001073, J056_002922.
* L-Histidinol => L-Histidine. L-Histidinol + 2 NAD+ + H2O <=> L-Histidine + 2 NADH + 2 H+ (R01158, EC 1.1.1.23). Catalysed by phosphoribosyl-ATP pyrophosphohydrolase / phosphoribosyl-AMP cyclohydrolase / histidinol dehydrogenase: J056_000977.
* L-Leucine <=> 4-Methyl-2-oxopentanoate. L-Leucine + 2-Oxoglutarate <=> 4-Methyl-2-oxopentanoate + L-Glutamate (R01090, EC 2.6.1.42). Catalysed by branched-chain amino acid aminotransferase: J056_000104.

Modules complete in this genome
* Valine/isoleucine biosynthesis, pyruvate => valine / 2-oxobutanoate => isoleucine (M00019)
* Shikimate pathway, phosphoenolpyruvate + erythrose-4P => chorismate (M00022)
* Tryptophan biosynthesis, chorismate => tryptophan (M00023)
* Histidine biosynthesis, PRPP => histidine (M00026)
* Cysteine biosynthesis, homocysteine + serine => cysteine (M00338)
* Citrate cycle, first carbon oxidation, oxaloacetate => 2-oxoglutarate (M00010)
* Glycolysis, core module involving three-carbon compounds (M00002)
* PRPP biosynthesis, ribose-5P => PRPP (M00005)
* Lysine biosynthesis, 2-oxoglutarate => 2-oxoadipate (M00433)
* Proline biosynthesis, glutamate => proline (M00015)
* Threonine biosynthesis, aspartate => homoserine => threonine (M00018)
* Isoleucine biosynthesis, threonine => 2-oxobutanoate => isoleucine (M00570)
* Leucine biosynthesis, 2-oxoisovalerate => 2-oxoisocaproate (M00432)
